One subsystem of GCF_020709275.1 (pascalaldo/bigg_models_data), a genome-scale metabolic model of an organism or community that the file does not name: 12 reactions and 26 genes.
The model file names no subsystems; reactions are grouped by the subsystem or pathway that their identifiers have in BiGG, VMH, KEGG or MetaCyc, so a group may be only a fragment of its pathway.

1. Acetaldehyde dehydrogenase (acetylating), EC 1.2.1.10
   Acetaldehyde + CoA + NAD+ <-> Acetyl-CoA + H+ + NADH  (cytosol)
   Genes: CLOINNGCF_020709275_19185

2. Phosphotransacetylase, EC 2.3.1.8
   Acetyl-CoA + Phosphate <-> Acetyl phosphate + CoA  (cytosol)
   Genes: CLOINNGCF_020709275_18655

3. Acetate kinase, EC 2.7.2.1, 2.7.2.15
   Acetate + ATP <-> Acetyl phosphate + ADP  (cytosol)
   Genes: CLOINNGCF_020709275_05365

4. Alcohol dehydrogenase  reverse rxn  acetaldehyde   ethanol, EC 1.1.1.1, 1.1.1.71
   Acetaldehyde + H+ + NADH <-> Ethanol + NAD+  (cytosol)
   Genes: CLOINNGCF_020709275_19185

5. Lactate racemase, EC 5.1.2.1
   L-Lactate <-> D-Lactate  (cytosol)
   Genes: CLOINNGCF_020709275_01855

6. D-lactate dehydrogenase, EC 1.1.1.28
   D-Lactate + NAD+ <-> H+ + NADH + Pyruvate  (cytosol)
   Genes: CLOINNGCF_020709275_08190 or CLOINNGCF_020709275_09795

7. Pyruvate formate lyase, EC 2.3.1.54
   CoA + Pyruvate -> Acetyl-CoA + Formate  (cytosol)
   Genes: CLOINNGCF_020709275_10050 or CLOINNGCF_020709275_18190 or CLOINNGCF_020709275_18195 or (CLOINNGCF_020709275_03135 and CLOINNGCF_020709275_15745) or (CLOINNGCF_020709275_03140 and CLOINNGCF_020709275_06770) or (CLOINNGCF_020709275_10055 and CLOINNGCF_020709275_15740) or (CLOINNGCF_020709275_10240 and CLOINNGCF_020709275_10245)

8. Sodium transport out via ABC system, EC 3.6.3.15, 3.6.3.7
   ATP [cytosol] + H2O [cytosol] + Sodium [cytosol] -> ADP [cytosol] + H+ [cytosol] + Sodium [extracellular space] + Phosphate [cytosol]
   Genes: CLOINNGCF_020709275_17780 or (CLOINNGCF_020709275_09925 and CLOINNGCF_020709275_09930 and CLOINNGCF_020709275_09935)

9. Oxaloacetate decarboxylase, EC 1.1.1.38, 1.1.1.40, 4.1.1.3
   H+ + Oxaloacetate -> CO2 + Pyruvate  (cytosol)
   Genes: CLOINNGCF_020709275_19650

10. PANO
   H2O + Methylglyoxal + NAD+ -> 2 H+ + NADH + Pyruvate  (cytosol)
   Genes: CLOINNGCF_020709275_05945

11. MLG
   Reduced glutathione + H+ + Methylglyoxal -> S-lactoyl-glutathione  (cytosol)
   Genes: CLOINNGCF_020709275_12130 or CLOINNGCF_020709275_15025

12. SLGH
   H2O + S-lactoyl-glutathione -> Reduced glutathione + 2 H+ + D-Lactate  (cytosol)
   Genes: CLOINNGCF_020709275_07375

Subsystem: Pyruvate metabolism